A KEGG organism pathway
Organism: Mycobacteroides abscessus subsp. massiliense GO 06 (Prokaryotes > Bacteria > Actinomycetota > Mycobacteroides)
Genes are placed on KEGG's reference pathway by orthology. The organism may not use every step.

[Reactions]
  N-Monomethyl-2-aminoethylphosphonate => Phosphonoacetaldehyde. N-Monomethyl-2-aminoethylphosphonate + Oxygen + H2O <=> Phosphonoacetaldehyde + Methylamine + Hydrogen peroxide (R13384, EC 1.5.3.27). Catalysed by 2-(methylaminoethyl)phosphonate oxidase: MYCMA_10805.
  2-Aminoethylphosphonate => Phosphonoacetaldehyde. 2-Aminoethylphosphonate + Oxygen + H2O <=> Phosphonoacetaldehyde + Ammonia + Hydrogen peroxide (R13389, EC 1.5.3.27). Catalysed by 2-(methylaminoethyl)phosphonate oxidase: MYCMA_10805.

This pathway is Phosphonate and phosphinate metabolism - Mycobacteroides abscessus subsp. massiliense GO 06.
KEGG pathway mmv00440
Class: Metabolism > Metabolism of other amino acids
